AGORA2 Bacillus cereus IS845 00: Phenylpropanoid biosynthesis
Organism: Bacillus cereus IS845 00
4 reactions and 2 genes.

- Coniferaldehyde + H2O + NADP+ ⇌ Ferulate + 2 H+ + NADPH in the cytosol. Coniferyl aldehyde:NADP oxidoreductase, encoded by IGS_RS02685 or WP_000547852.1.
- Coniferaldehyde + H2O + NAD+ ⇌ Ferulate + 2 H+ + NADH in the cytosol. Coniferyl aldehyde:NAD oxidoreductase, encoded by IGS_RS02685 or WP_000547852.1.
- H2O + NADP+ + Sinapaldehyde ⇌ 2 H+ + NADPH + Sinapate in the cytosol. sinapoyl aldehyde:NADP oxidoreductase, encoded by IGS_RS02685 or WP_000547852.1.
- H2O + NAD+ + Sinapaldehyde ⇌ 2 H+ + NADH + Sinapate in the cytosol. sinapoyl aldehyde:NAD oxidoreductase, encoded by WP_000547852.1 or IGS_RS02685.

Genes: IGS_RS02685, WP_000547852.1